reduced_model_S10 (LewisLabUCSD/iCHO3K): TRANSPORT, EXTRACELLULAR (part 6 of 6)
Organism: an organism or community that the file does not name
931 reactions and 214 genes.

795. Lithocholic acid 3-sulfate ABC bile acid transporter
   atp c10h12n5o13p3 [cytosol] + h2o [cytosol] + lithocholic acid 3-sulfate [cytosol] => H+ [cytosol] + phosphate [cytosol] + adp c10h12n5o10p2 [cytosol] + lithocholic acid 3-sulfate [extracellular space]
   Genes: Abcc3 or Abcc4 or Abcc2 or Abcg2

796. xenobiotic transport
   tolbutamide c [extracellular space] <=> tolbutamide c [cytosol]
   Genes: Abcb1

797. uracil transport via facilated diffusion
   uracil [extracellular space] <=> uracil [cytosol]
   Genes: Slc29a2 or LOC100754792

798. Urea transport via facilitate diffusion
   urea ch4n2o [extracellular space] <=> urea ch4n2o [cytosol]
   Genes: LOC100773795 or LOC100774089 or Slc5a5 or Slc5a1 or Aqp8 or Aqp9 or Aqp10 or Aqp7 or Aqp3 or LOC113833667

799. uridine facilated transport in cytosol
   uridine [extracellular space] <=> uridine [cytosol]
   Genes: Slc29a2 or LOC100754792

800. uridine transport in via sodium symport (1:2)
   2 sodium [extracellular space] + uridine [extracellular space] => 2 sodium [cytosol] + uridine [cytosol]
   Genes: LOC100758335

801. Vitamin D3 uptake
   calciol; (+)-vitamin d3 [extracellular space] => calciol; (+)-vitamin d3 [cytosol]
   Genes: Got2 or Cd36

802. xenobiotic transport
   omega hydroxy dodecanoate (n-c12:0) [extracellular space] <=> omega hydroxy dodecanoate (n-c12:0) [cytosol]

803. xenobiotic transport
   omega hydroxy tetradecanoate (n-c14:0) [extracellular space] <=> omega hydroxy tetradecanoate (n-c14:0) [cytosol]

804. Transport of 5Beta-Cholestane-3Alpha, 7Alpha, 26-Triol, Active Transport
   atp c10h12n5o13p3 [cytosol] + h2o [cytosol] + 3alpha,7alpha,26-trihydroxy-5beta-cholestane [cytosol] => H+ [cytosol] + phosphate [cytosol] + adp c10h12n5o10p2 [cytosol] + 5beta-cholestane-3alpha,7alpha,26-triol [extracellular space]
   Genes: Abcb11 or Abcc3 or Abcc2

805. Transport of 1-Gamma-Linolenoyl-Cholesterol, Cholesterol-Ester (18:3, Delta 6, 9, 12)
   1-gamma-linolenoyl-cholesterol, cholesterol-ester (18:3, delta 6, 9, 12) [extracellular space] <=> 1-gamma-linolenoyl-cholesterol, cholesterol-ester (18:3, delta 6, 9, 12) [cytosol]

806. Transport of 1-Timnodnoyl-Cholesterol, Cholesterol-Ester (20:5, Delta 5, 8, 11, 14, 17)
   1-timnodnoyl-cholesterol, cholesterol-ester (20:5, delta 5,8,11,14,17) [extracellular space] <=> 1-timnodnoyl-cholesterol, cholesterol-ester (20:5, delta 5,8,11,14,17) [cytosol]

807. Transport of Cholesteryl Docosahexanoate, Cholesterol-Ester (22:6, Delta 4, 7, 10, 13, 16, 19)
   cholesteryl docosahexanoate, cholesterol-ester (22:6, delta 4,7,10,13,16,19) [extracellular space] <=> cholesteryl docosahexanoate, cholesterol-ester (22:6, delta 4,7,10,13,16,19) [cytosol]

808. cholesterol ester transporter
   cholesterol ester [extracellular space] <=> cholesterol ester [cytosol]

809. ApoA1 vesicular transport
   apoa1 [cytosol] <=> apoa1 [extracellular space]

810. ATP-binding Cassette (ABC) TCDB:3.A.1.208.9
   h2o [endoplasmic reticulum] + atp c10h12n5o13p3 [endoplasmic reticulum] + bilirubin beta-diglucuronide [endoplasmic reticulum] => H+ [endoplasmic reticulum] + adp c10h12n5o10p2 [endoplasmic reticulum] + phosphate [endoplasmic reticulum] + bilirubin beta-diglucuronide [extracellular space]
   Genes: Abcc3

811. Vesicular transport
   h2o [peroxisome] + atp c10h12n5o13p3 [peroxisome] + taurochenodeoxycholate [peroxisome] => H+ [peroxisome] + adp c10h12n5o10p2 [peroxisome] + phosphate [peroxisome] + taurochenodeoxycholate [extracellular space]

812. Glycoside-Pentoside-Hexuronide (GPH):Cation Symporter TCDB:2.A.28.1.1
   2 sodium [extracellular space] + taurochenodeoxycholate [extracellular space] => 2 sodium [cytosol] + taurochenodeoxycholate [cytosol]
   Genes: Slc10a1

813. Tcdb:2.A.47.1.9 Tcdb:2.A.29.7.2
   sodium [extracellular space] + citrate [extracellular space] => citrate [cytosol] + sodium [cytosol]
   Genes: Slc25a1 or Slc13a5

814. ATP-binding Cassette (ABC) TCDB:3.A.1.211.1
   atp c10h12n5o13p3 [cytosol] + h2o [cytosol] + arachidonic acid [cytosol] => H+ [cytosol] + phosphate [cytosol] + adp c10h12n5o10p2 [cytosol] + arachidonic acid [extracellular space]
   Genes: Abca1

815. Arachidonate (N-C18:1) Transport by FATP
   atp c10h12n5o13p3 [cytosol] + CoA [cytosol] + arachidonic acid [extracellular space] => amp c10h12n5o7p [cytosol] + diphosphate [cytosol] + c20:4-coa [cytosol]
   Genes: Slc27a1 or Slc27a4 or Cd36

816. ATP-binding Cassette (ABC) TCDB:3.A.1.211.1
   atp c10h12n5o13p3 [cytosol] + h2o [cytosol] + gm4-pool [cytosol] => H+ [cytosol] + phosphate [cytosol] + adp c10h12n5o10p2 [cytosol] + gm4-pool [extracellular space]
   Genes: Abca1

817. ATP-binding Cassette (ABC) TCDB:3.A.1.208.15
   atp c10h12n5o13p3 [cytosol] + h2o [cytosol] + reduced glutathione [cytosol] => H+ [cytosol] + phosphate [cytosol] + adp c10h12n5o10p2 [cytosol] + reduced glutathione [extracellular space]
   Genes: Abcc5

818. ATP-binding Cassette (ABC) TCDB:3.A.1.208.15
   atp c10h12n5o13p3 [cytosol] + h2o [cytosol] + glutathionyl-leuc4 [cytosol] => H+ [cytosol] + phosphate [cytosol] + adp c10h12n5o10p2 [cytosol] + glutathionyl-leuc4 [extracellular space]
   Genes: Abcc5

819. ATP-binding Cassette (ABC) TCDB:3.A.1.208.15
   atp c10h12n5o13p3 [cytosol] + h2o [cytosol] + s-glutathionyl-2-4-dinitrobenzene [cytosol] => H+ [cytosol] + phosphate [cytosol] + adp c10h12n5o10p2 [cytosol] + s-glutathionyl-2-4-dinitrobenzene [extracellular space]
   Genes: Abcc5

820. ATP-binding Cassette (ABC) TCDB:3.A.1.208.15
   atp c10h12n5o13p3 [cytosol] + h2o [cytosol] + s-glutathionyl-ethacrynic-acid [cytosol] => H+ [cytosol] + phosphate [cytosol] + adp c10h12n5o10p2 [cytosol] + s-glutathionyl-ethacrynic-acid [extracellular space]
   Genes: Abcc5

821. ATP-binding Cassette (ABC) TCDB:3.A.1.208.7
   atp c10h12n5o13p3 [cytosol] + h2o [cytosol] + urate c5h4n4o3 [cytosol] => H+ [cytosol] + phosphate [cytosol] + adp c10h12n5o10p2 [cytosol] + urate c5h4n4o3 [extracellular space]
   Genes: Abcc4

822. Neurotransmitter:Sodium Symporter (Nss) Tcdb:2.A.22.3.3
   taurine c2h7no3s [extracellular space] + sodium [extracellular space] + chloride [extracellular space] => sodium [cytosol] + chloride [cytosol] + taurine c2h7no3s [cytosol]
   Genes: Slc6a6

823. Formation of Glycerol-3-Phosphate
   glycerol 2-phosphate <=> glycerol 3-phosphate  (cytosol)

824. HMR 8023
   peptidyl-l-lysine [cytosol] <=> peptidyl-l-lysine [extracellular space]

825. Transport of 7, 10, 13-Hexadecatrienoic Acid into Extracellular Space
   atp c10h12n5o13p3 [cytosol] + h2o [cytosol] + (z,z,z)-7,10,13-hexadecatrienoic acid [cytosol] => H+ [cytosol] + phosphate [cytosol] + adp c10h12n5o10p2 [cytosol] + (z,z,z)-7,10,13-hexadecatrienoic acid [extracellular space]

826. Transport of Trans-Delta-2-Heptadecanoic Acid, Extracellular
   atp c10h12n5o13p3 [cytosol] + h2o [cytosol] + trans-delta-2-heptadecanoic acid [cytosol] => H+ [cytosol] + phosphate [cytosol] + adp c10h12n5o10p2 [cytosol] + trans-delta-2-heptadecanoic acid [extracellular space]

827. Transport of Trans, Cis, Cis-2, 11, 14-Eicosatrienoic Acid
   atp c10h12n5o13p3 [cytosol] + h2o [cytosol] + trans,cis,cis-2,11,14-eicosatrienoic acid [cytosol] => H+ [cytosol] + phosphate [cytosol] + adp c10h12n5o10p2 [cytosol] + trans,cis,cis-2,11,14-eicosatrienoic acid [extracellular space]

828. Ganglioside Ga1 (Asialo Gm1) Endocytosis
   gibberellin a1(1-) [extracellular space] => gibberellin a1(1-) [lysosome]

829. 12-Dehydrocholic acid ABC bile acid transporter
   atp c10h12n5o13p3 [cytosol] + h2o [cytosol] + 12-dehydrocholic acid; 12-oxodeoxycholic acid; 12oxo-3alpha,7alpha-dihydroxy-5beta-cholan-24-oic acid [cytosol] => H+ [cytosol] + phosphate [cytosol] + adp c10h12n5o10p2 [cytosol] + 12-dehydrocholic acid; 12-oxodeoxycholic acid; 12oxo-3alpha,7alpha-dihydroxy-5beta-cholan-24-oic acid [extracellular space]
   Genes: Abcc3 or Abcb11 or Abcc2 or Abcc4

830. 12-Dehydrocholic acid transport via sodium cotransport
   12-dehydrocholic acid; 12-oxodeoxycholic acid; 12oxo-3alpha,7alpha-dihydroxy-5beta-cholan-24-oic acid [extracellular space] + 2 sodium [extracellular space] => 12-dehydrocholic acid; 12-oxodeoxycholic acid; 12oxo-3alpha,7alpha-dihydroxy-5beta-cholan-24-oic acid [cytosol] + 2 sodium [cytosol]
   Genes: Slc10a1 or Slc10a2

831. 3-Dehydrochenodeoxycholic acid ABC bile acid transporter
   atp c10h12n5o13p3 [cytosol] + h2o [cytosol] + 3-dehydrochenodeoxychollyc acid; 7oxo-3alpha-hydroxy-5beta-cholan-24-oic acid [cytosol] => H+ [cytosol] + phosphate [cytosol] + adp c10h12n5o10p2 [cytosol] + 3-dehydrochenodeoxychollyc acid; 7oxo-3alpha-hydroxy-5beta-cholan-24-oic acid [extracellular space]
   Genes: Abcc3 or Abcb11 or Abcc2 or Abcc4

832. 3-Dehydrochenodeoxycholic acid transport via sodium cotransport
   2 sodium [extracellular space] + 3-dehydrochenodeoxychollyc acid; 7oxo-3alpha-hydroxy-5beta-cholan-24-oic acid [extracellular space] => 2 sodium [cytosol] + 3-dehydrochenodeoxychollyc acid; 7oxo-3alpha-hydroxy-5beta-cholan-24-oic acid [cytosol]
   Genes: Slc10a1 or Slc10a2

833. 3-Dehydrocholic acid  ABC bile acid transporter
   atp c10h12n5o13p3 [cytosol] + h2o [cytosol] + 3-dehydrocholic acid; 3oxo-7alpha,12alpha-dihydroxy-5beta-cholan-24-oic acid [cytosol] => H+ [cytosol] + phosphate [cytosol] + adp c10h12n5o10p2 [cytosol] + 3-dehydrocholic acid; 3oxo-7alpha,12alpha-dihydroxy-5beta-cholan-24-oic acid [extracellular space]
   Genes: Abcc3 or Abcb11 or Abcc2 or Abcc4

834. 3-Dehydrocholic acid  transport via sodium cotransport
   2 sodium [extracellular space] + 3-dehydrocholic acid; 3oxo-7alpha,12alpha-dihydroxy-5beta-cholan-24-oic acid [extracellular space] => 2 sodium [cytosol] + 3-dehydrocholic acid; 3oxo-7alpha,12alpha-dihydroxy-5beta-cholan-24-oic acid [cytosol]
   Genes: Slc10a1 or Slc10a2

835. 5-formyltetrahydrofolate transport via anion exchange
   5-formyltetrahydrofolate [extracellular space] + hydroxide ion ho [cytosol] <=> 5-formyltetrahydrofolate [cytosol] + hydroxide ion ho [extracellular space]
   Genes: Slc19a1

836. 5-methyltetrahydrofolate transport via anion exchange
   hydroxide ion ho [cytosol] + 5-methyltetrahydrofolate [extracellular space] <=> 5-methyltetrahydrofolate [cytosol] + hydroxide ion ho [extracellular space]
   Genes: Slc19a1

837. folate transport via anion exchange
   hydroxide ion ho [cytosol] + folate [extracellular space] <=> hydroxide ion ho [extracellular space] + folate [cytosol]
   Genes: Slc19a1

838. Folate Transport by ABCa11
   atp c10h12n5o13p3 [cytosol] + h2o [cytosol] + folate [cytosol] => H+ [cytosol] + phosphate [cytosol] + adp c10h12n5o10p2 [cytosol] + folate [extracellular space]
   Genes: Abcc1 or Abcc2 or Abcb4 or Abcc4 or Abcc5 or Abcg2

839. tetrahydrofolate transport via anion exchange
   hydroxide ion ho [cytosol] + 5,6,7,8-tetrahydrofolate [extracellular space] <=> 5,6,7,8-tetrahydrofolate [cytosol] + hydroxide ion ho [extracellular space]
   Genes: Slc19a1

840. Thiamine monophosphate transport in via anion antiport
   hydroxide ion ho [cytosol] + thiamin monophosphate [extracellular space] <=> hydroxide ion ho [extracellular space] + thiamin monophosphate [cytosol]
   Genes: Slc19a2 or LOC100757463 or Slc19a1

841. Thiamine triphosphate transport in via anion antiport
   3 hydroxide ion ho [extracellular space] + thiamin triphosphate c12h16n4o10p3s [cytosol] => 3 hydroxide ion ho [cytosol] + thiamin triphosphate c12h16n4o10p3s [extracellular space]
   Genes: Slc19a2 or LOC100757463 or Slc19a1

842. 7-Dehydrochenodeoxycholic acid ABC bile acid transporter
   atp c10h12n5o13p3 [cytosol] + h2o [cytosol] + 7-dehydrochenodeoxycholic acid; 7oxo-3alpha-hydroxy-5beta-cholan-24-oic acid [cytosol] => H+ [cytosol] + phosphate [cytosol] + adp c10h12n5o10p2 [cytosol] + 7-dehydrochenodeoxycholic acid; 7oxo-3alpha-hydroxy-5beta-cholan-24-oic acid [extracellular space]
   Genes: Abcc3 or Abcb11 or Abcc2 or Abcc4

843. 7-Dehydrochenodeoxycholic acid transport via sodium cotransport
   2 sodium [extracellular space] + 7-dehydrochenodeoxycholic acid; 7oxo-3alpha-hydroxy-5beta-cholan-24-oic acid [extracellular space] => 2 sodium [cytosol] + 7-dehydrochenodeoxycholic acid; 7oxo-3alpha-hydroxy-5beta-cholan-24-oic acid [cytosol]
   Genes: Slc10a1 or Slc10a2

844. 7-Dehydrocholic acid ABC bile acid transporter
   atp c10h12n5o13p3 [cytosol] + h2o [cytosol] + 7-dehydrocholic acid; 7-oxodeoxycholic acid; 7oxo-3alpha,12alpha-dihydroxy-5beta-cholan-24-oic acid [cytosol] => H+ [cytosol] + phosphate [cytosol] + adp c10h12n5o10p2 [cytosol] + 7-dehydrocholic acid; 7-oxodeoxycholic acid; 7oxo-3alpha,12alpha-dihydroxy-5beta-cholan-24-oic acid [extracellular space]
   Genes: Abcc3 or Abcb11 or Abcc2 or Abcc4

845. 7-Dehydrocholic acid transport via sodium cotransport
   2 sodium [extracellular space] + 7-dehydrocholic acid; 7-oxodeoxycholic acid; 7oxo-3alpha,12alpha-dihydroxy-5beta-cholan-24-oic acid [extracellular space] => 2 sodium [cytosol] + 7-dehydrocholic acid; 7-oxodeoxycholic acid; 7oxo-3alpha,12alpha-dihydroxy-5beta-cholan-24-oic acid [cytosol]
   Genes: Slc10a1 or Slc10a2

846. calcium (Ca+2) transport out via proton antiport (periplasm)
   H+ [extracellular space] + calcium [cytosol] => H+ [cytosol] + calcium [extracellular space]
   Genes: Letm1

847. Na+/Ca2+-NH4+ exchange
   ammonium [extracellular space] + 4 sodium [cytosol] + calcium [extracellular space] <=> ammonium [cytosol] + 4 sodium [extracellular space] + calcium [cytosol]
   Genes: Slc24a1 or Slc24a2 or Slc24a3 or Slc24a4 or Slc24a5

848. Ca ATPase
   atp c10h12n5o13p3 [cytosol] + h2o [cytosol] + 2 calcium [cytosol] => phosphate [cytosol] + H+ [extracellular space] + adp c10h12n5o10p2 [cytosol] + 2 calcium [extracellular space]
   Genes: Atp2b2 or Atp2b4 or Atp2b1 or Atp2b3

849. Coprostanol ABC bile acid transporter
   atp c10h12n5o13p3 [cytosol] + h2o [cytosol] + coprostanol [cytosol] => H+ [cytosol] + phosphate [cytosol] + adp c10h12n5o10p2 [cytosol] + coprostanol [extracellular space]
   Genes: Abcc3 or Abcb11 or Abcc2 or Abcc4

850. Coprostanol transport via sodium cotransport
   2 sodium [extracellular space] + coprostanol [extracellular space] => 2 sodium [cytosol] + coprostanol [cytosol]
   Genes: Slc10a1 or Slc10a2

851. Copper transport (uniport)
   copper [extracellular space] => copper [cytosol]
   Genes: Slc31a2 or Slc31a1

852. Copper ATPase, golgi
   atp c10h12n5o13p3 [cytosol] + h2o [cytosol] + copper [cytosol] => phosphate [cytosol] + H+ [extracellular space] + adp c10h12n5o10p2 [cytosol] + copper [extracellular space]
   Genes: Atp7a or Atp7b

853. L-cystine/L-glutamate exchanger
   l-glutamate(1-) [cytosol] + l-cystine [extracellular space] <=> l-cystine [cytosol] + l-glutamate(1-) [extracellular space]
   Genes: Slc7a11 and Slc3a2

854. Glutamate extracellular major facillitator
   l-glutamate(1-) [extracellular space] + sodium [extracellular space] => l-glutamate(1-) [cytosol] + sodium [cytosol]
   Genes: Slc38a6

855. Dopa Transport by Ent4
   H+ [extracellular space] + dopaminium(1+) [extracellular space] <=> H+ [cytosol] + dopaminium(1+) [cytosol]
   Genes: Slc29a3 or Slc29a4

856. Dopamine secretion via secretory vesicle (ATP driven)
   2 atp c10h12n5o13p3 [cytosol] + 2 h2o [cytosol] + 3 dopaminium(1+) [cytosol] => 2 H+ [cytosol] + 2 phosphate [cytosol] + 2 adp c10h12n5o10p2 [cytosol] + 3 dopaminium(1+) [extracellular space]
   Genes: Slc18a1 or Slc18a2

857. fatty acid transport via diffusion
   eicosatetranoic acid [extracellular space] <=> eicosatetranoic acid [cytosol]
   Genes: Slc27a1 or Slc27a2 or Slc27a3 or Slc27a4 or Slc27a5 or Slc27a6

858. HMR 0359
   atp c10h12n5o13p3 [cytosol] + h2o [cytosol] + eicosatetranoic acid [cytosol] => H+ [cytosol] + phosphate [cytosol] + adp c10h12n5o10p2 [cytosol] + eicosatetranoic acid [extracellular space]
   Genes: Abca1

859. fatty acid transport via diffusion
   elaidic acid [extracellular space] <=> elaidic acid [cytosol]
   Genes: Slc27a1 or Slc27a2 or Slc27a3 or Slc27a4 or Slc27a5 or Slc27a6

860. ATP-binding Cassette (ABC) TCDB:3.A.1.211.1
   atp c10h12n5o13p3 [cytosol] + h2o [cytosol] + elaidic acid [cytosol] => H+ [cytosol] + phosphate [cytosol] + adp c10h12n5o10p2 [cytosol] + elaidic acid [extracellular space]
   Genes: Abca1

861. fatty acid electroneutral transport
   sodium [cytosol] + nervonic acid [cytosol] <=> sodium [extracellular space] + nervonic acid [extracellular space]
   Genes: Slc27a3 or Slc27a4 or Slc27a1 or Slc27a2 or Slc27a5 or Slc27a6

862. Transport of 15-Tetracosenoate, Diffusion
   atp c10h12n5o13p3 [cytosol] + h2o [cytosol] + nervonic acid [extracellular space] => H+ [cytosol] + phosphate [cytosol] + adp c10h12n5o10p2 [cytosol] + nervonic acid [cytosol]
   Genes: Slc27a1 or Slc27a2 or Slc27a3 or Slc27a4 or Slc27a5 or Slc27a6

863. Transport of Bile Acid, Sulfochenodeoxycholate, Active Transport
   atp c10h12n5o13p3 [cytosol] + h2o [cytosol] + sulfochenodeoxycholate [cytosol] => H+ [cytosol] + phosphate [cytosol] + adp c10h12n5o10p2 [cytosol] + sulfochenodeoxycholate [extracellular space]
   Genes: Abcc3 or Abcc4 or Abcc2 or Abcg2

864. Glycoside-Pentoside-Hexuronide (GPH):Cation Symporter TCDB:2.A.28.1.1
   2 sodium [extracellular space] + sulfochenodeoxycholate [extracellular space] => 2 sodium [cytosol] + sulfochenodeoxycholate [cytosol]
   Genes: Slc10a1

865. HMR 0191
   tridecanoic acid [extracellular space] <=> tridecanoic acid [cytosol]
   Genes: Slc27a6 or Fabp3 or Slc27a1 or Cd36 or Slc27a3 or LOC100754451 or Fabp1 or Fabp7 or Fabp5 or Slc27a4 or Fabp6 or Fabp4 or Fabp12 or Fabp9

866. HMR 0194
   atp c10h12n5o13p3 [cytosol] + h2o [cytosol] + tridecanoic acid [cytosol] => H+ [cytosol] + phosphate [cytosol] + adp c10h12n5o10p2 [cytosol] + tridecanoic acid [extracellular space]
   Genes: Abca1

867. HMR 0203
   7z-tetradecenoic acid [extracellular space] <=> 7z-tetradecenoic acid [cytosol]
   Genes: Slc27a6 or Fabp3 or Slc27a1 or Cd36 or Slc27a3 or LOC100754451 or Fabp1 or Fabp7 or Fabp5 or Slc27a4 or Fabp6 or Fabp4 or Fabp12 or Fabp9

868. HMR 0207
   atp c10h12n5o13p3 [cytosol] + h2o [cytosol] + 7z-tetradecenoic acid [cytosol] => H+ [cytosol] + phosphate [cytosol] + adp c10h12n5o10p2 [cytosol] + 7z-tetradecenoic acid [extracellular space]
   Genes: Abca1

869. HMR 0208
   5z-tetradecenoic acid [extracellular space] <=> 5z-tetradecenoic acid [cytosol]
   Genes: Slc27a6 or Fabp3 or Slc27a1 or Cd36 or Slc27a3 or LOC100754451 or Fabp1 or Fabp7 or Fabp5 or Slc27a4 or Fabp6 or Fabp4 or Fabp12 or Fabp9

870. HMR 0211
   atp c10h12n5o13p3 [cytosol] + h2o [cytosol] + 5z-tetradecenoic acid [cytosol] => H+ [cytosol] + phosphate [cytosol] + adp c10h12n5o10p2 [cytosol] + 5z-tetradecenoic acid [extracellular space]
   Genes: Abca1

871. HMR 0232
   7z-hexadecenoic acid [extracellular space] <=> 7z-hexadecenoic acid [cytosol]
   Genes: Slc27a6 or Fabp3 or Slc27a1 or Cd36 or Slc27a3 or LOC100754451 or Fabp1 or Fabp7 or Fabp5 or Slc27a4 or Fabp6 or Fabp4 or Fabp12 or Fabp9

872. HMR 0235
   atp c10h12n5o13p3 [cytosol] + h2o [cytosol] + 7z-hexadecenoic acid [cytosol] => H+ [cytosol] + phosphate [cytosol] + adp c10h12n5o10p2 [cytosol] + 7z-hexadecenoic acid [extracellular space]
   Genes: Abca1

873. HMR 0240
   10z-heptadecenoic acid [extracellular space] <=> 10z-heptadecenoic acid [cytosol]
   Genes: Slc27a6 or Fabp3 or Slc27a1 or Cd36 or Slc27a3 or LOC100754451 or Fabp1 or Fabp7 or Fabp5 or Slc27a4 or Fabp6 or Fabp4 or Fabp12 or Fabp9

874. HMR 0243
   atp c10h12n5o13p3 [cytosol] + h2o [cytosol] + 10z-heptadecenoic acid [cytosol] => H+ [cytosol] + phosphate [cytosol] + adp c10h12n5o10p2 [cytosol] + 10z-heptadecenoic acid [extracellular space]
   Genes: Abca1

875. HMR 0244
   9z-heptadecenoic acid [extracellular space] <=> 9z-heptadecenoic acid [cytosol]
   Genes: Slc27a6 or Fabp3 or Slc27a1 or Cd36 or Slc27a3 or LOC100754451 or Fabp1 or Fabp7 or Fabp5 or Slc27a4 or Fabp6 or Fabp4 or Fabp12 or Fabp9

876. HMR 0247
   atp c10h12n5o13p3 [cytosol] + h2o [cytosol] + 9z-heptadecenoic acid [cytosol] => H+ [cytosol] + phosphate [cytosol] + adp c10h12n5o10p2 [cytosol] + 9z-heptadecenoic acid [extracellular space]
   Genes: Abca1

877. HMR 0254
   13z-octadecenoic acid [extracellular space] <=> 13z-octadecenoic acid [cytosol]
   Genes: Slc27a6 or Fabp3 or Slc27a1 or Cd36 or Slc27a3 or LOC100754451 or Fabp1 or Fabp7 or Fabp5 or Slc27a4 or Fabp6 or Fabp4 or Fabp12 or Fabp9

878. HMR 0257
   atp c10h12n5o13p3 [cytosol] + h2o [cytosol] + 13z-octadecenoic acid [cytosol] => H+ [cytosol] + phosphate [cytosol] + adp c10h12n5o10p2 [cytosol] + 13z-octadecenoic acid [extracellular space]
   Genes: Abca1

879. HMR 0270
   7z-octadecenoic acid [extracellular space] <=> 7z-octadecenoic acid [cytosol]
   Genes: Slc27a6 or Fabp3 or Slc27a1 or Cd36 or Slc27a3 or LOC100754451 or Fabp1 or Fabp7 or Fabp5 or Slc27a4 or Fabp6 or Fabp4 or Fabp12 or Fabp9

880. HMR 0273
   atp c10h12n5o13p3 [cytosol] + h2o [cytosol] + 7z-octadecenoic acid [cytosol] => H+ [cytosol] + phosphate [cytosol] + adp c10h12n5o10p2 [cytosol] + 7z-octadecenoic acid [extracellular space]
   Genes: Abca1

881. HMR 0278
   nonadecanoic acid [extracellular space] <=> nonadecanoic acid [cytosol]
   Genes: Slc27a6 or Fabp3 or Slc27a1 or Cd36 or Slc27a3 or LOC100754451 or Fabp1 or Fabp7 or Fabp5 or Slc27a4 or Fabp6 or Fabp4 or Fabp12 or Fabp9

882. HMR 0281
   atp c10h12n5o13p3 [cytosol] + h2o [cytosol] + nonadecanoic acid [cytosol] => H+ [cytosol] + phosphate [cytosol] + adp c10h12n5o10p2 [cytosol] + nonadecanoic acid [extracellular space]
   Genes: Abca1

883. HMR 0288
   13z-eicosenoic acid [extracellular space] <=> 13z-eicosenoic acid [cytosol]
   Genes: Slc27a6 or Fabp3 or Slc27a1 or Cd36 or Slc27a3 or LOC100754451 or Fabp1 or Fabp7 or Fabp5 or Slc27a4 or Fabp6 or Fabp4 or Fabp12 or Fabp9

884. HMR 0291
   atp c10h12n5o13p3 [cytosol] + h2o [cytosol] + 13z-eicosenoic acid [cytosol] => H+ [cytosol] + phosphate [cytosol] + adp c10h12n5o10p2 [cytosol] + 13z-eicosenoic acid [extracellular space]
   Genes: Abca1

885. HMR 0296
   9z-eicosenoic acid [extracellular space] <=> 9z-eicosenoic acid [cytosol]
   Genes: Slc27a6 or Fabp3 or Slc27a1 or Cd36 or Slc27a3 or LOC100754451 or Fabp1 or Fabp7 or Fabp5 or Slc27a4 or Fabp6 or Fabp4 or Fabp12 or Fabp9

886. HMR 0299
   atp c10h12n5o13p3 [cytosol] + h2o [cytosol] + 9z-eicosenoic acid [cytosol] => H+ [cytosol] + phosphate [cytosol] + adp c10h12n5o10p2 [cytosol] + 9z-eicosenoic acid [extracellular space]
   Genes: Abca1

887. HMR 0300
   8z,11z-eicosadienoic acid [extracellular space] <=> 8z,11z-eicosadienoic acid [cytosol]
   Genes: Slc27a6 or Fabp3 or Slc27a1 or Cd36 or Slc27a3 or LOC100754451 or Fabp1 or Fabp7 or Fabp5 or Slc27a4 or Fabp6 or Fabp4 or Fabp12 or Fabp9

888. HMR 0303
   atp c10h12n5o13p3 [cytosol] + h2o [cytosol] + 8z,11z-eicosadienoic acid [cytosol] => H+ [cytosol] + phosphate [cytosol] + adp c10h12n5o10p2 [cytosol] + 8z,11z-eicosadienoic acid [extracellular space]
   Genes: Abca1

889. HMR 0304
   5z,8z,11z-eicosatrienoic acid [extracellular space] <=> 5z,8z,11z-eicosatrienoic acid [cytosol]
   Genes: Slc27a6 or Fabp3 or Slc27a1 or Cd36 or Slc27a3 or LOC100754451 or Fabp1 or Fabp7 or Fabp5 or Slc27a4 or Fabp6 or Fabp4 or Fabp12 or Fabp9

890. HMR 0307
   atp c10h12n5o13p3 [cytosol] + h2o [cytosol] + 5z,8z,11z-eicosatrienoic acid [cytosol] => H+ [cytosol] + phosphate [cytosol] + adp c10h12n5o10p2 [cytosol] + 5z,8z,11z-eicosatrienoic acid [extracellular space]
   Genes: Abca1

891. HMR 0308
   heneicosanoic acid [extracellular space] <=> heneicosanoic acid [cytosol]
   Genes: Slc27a6 or Fabp3 or Slc27a1 or Cd36 or Slc27a3 or LOC100754451 or Fabp1 or Fabp7 or Fabp5 or Slc27a4 or Fabp6 or Fabp4 or Fabp12 or Fabp9

892. HMR 0311
   atp c10h12n5o13p3 [cytosol] + h2o [cytosol] + heneicosanoic acid [cytosol] => H+ [cytosol] + phosphate [cytosol] + adp c10h12n5o10p2 [cytosol] + heneicosanoic acid [extracellular space]
   Genes: Abca1

893. HMR 0322
   11z-docosenoic acid [extracellular space] <=> 11z-docosenoic acid [cytosol]
   Genes: Slc27a6 or Fabp3 or Slc27a1 or Cd36 or Slc27a3 or LOC100754451 or Fabp1 or Fabp7 or Fabp5 or Slc27a4 or Fabp6 or Fabp4 or Fabp12 or Fabp9

894. HMR 0325
   atp c10h12n5o13p3 [cytosol] + h2o [cytosol] + 11z-docosenoic acid [cytosol] => H+ [cytosol] + phosphate [cytosol] + adp c10h12n5o10p2 [cytosol] + 11z-docosenoic acid [extracellular space]
   Genes: Abca1

895. HMR 0326
   tricosanoic acid [extracellular space] <=> tricosanoic acid [cytosol]
   Genes: Slc27a6 or Fabp3 or Slc27a1 or Cd36 or Slc27a3 or LOC100754451 or Fabp1 or Fabp7 or Fabp5 or Slc27a4 or Fabp6 or Fabp4 or Fabp12 or Fabp9

896. HMR 0329
   atp c10h12n5o13p3 [cytosol] + h2o [cytosol] + tricosanoic acid [cytosol] => H+ [cytosol] + phosphate [cytosol] + adp c10h12n5o10p2 [cytosol] + tricosanoic acid [extracellular space]
   Genes: Abca1

897. HMR 0344
   17z-hexacosenoic acid [extracellular space] <=> 17z-hexacosenoic acid [cytosol]
   Genes: Slc27a6 or Fabp3 or Slc27a1 or Cd36 or Slc27a3 or LOC100754451 or Fabp1 or Fabp7 or Fabp5 or Slc27a4 or Fabp6 or Fabp4 or Fabp12 or Fabp9

898. HMR 0347
   atp c10h12n5o13p3 [cytosol] + h2o [cytosol] + 17z-hexacosenoic acid [cytosol] => H+ [cytosol] + phosphate [cytosol] + adp c10h12n5o10p2 [cytosol] + 17z-hexacosenoic acid [extracellular space]
   Genes: Abca1

899. HMR 0380
   11z,14z,17z-eicosatrienoic acid [extracellular space] <=> 11z,14z,17z-eicosatrienoic acid [cytosol]
   Genes: Slc27a6 or Fabp3 or Slc27a1 or Cd36 or Slc27a3 or LOC100754451 or Fabp1 or Fabp7 or Fabp5 or Slc27a4 or Fabp6 or Fabp4 or Fabp12 or Fabp9

900. HMR 0383
   atp c10h12n5o13p3 [cytosol] + h2o [cytosol] + 11z,14z,17z-eicosatrienoic acid [cytosol] => H+ [cytosol] + phosphate [cytosol] + adp c10h12n5o10p2 [cytosol] + 11z,14z,17z-eicosatrienoic acid [extracellular space]
   Genes: Abca1

901. HMR 0384
   13z,16z,19z-docosatrienoic acid [extracellular space] <=> 13z,16z,19z-docosatrienoic acid [cytosol]
   Genes: Slc27a6 or Fabp3 or Slc27a1 or Cd36 or Slc27a3 or LOC100754451 or Fabp1 or Fabp7 or Fabp5 or Slc27a4 or Fabp6 or Fabp4 or Fabp12 or Fabp9

902. HMR 0387
   atp c10h12n5o13p3 [cytosol] + h2o [cytosol] + 13z,16z,19z-docosatrienoic acid [cytosol] => H+ [cytosol] + phosphate [cytosol] + adp c10h12n5o10p2 [cytosol] + 13z,16z,19z-docosatrienoic acid [extracellular space]
   Genes: Abca1

903. HMR 0388
   10z,13z,16z,19z-docosatetraenoic acid [extracellular space] <=> 10z,13z,16z,19z-docosatetraenoic acid [cytosol]
   Genes: Slc27a6 or Fabp3 or Slc27a1 or Cd36 or Slc27a3 or LOC100754451 or Fabp1 or Fabp7 or Fabp5 or Slc27a4 or Fabp6 or Fabp4 or Fabp12 or Fabp9

904. HMR 0391
   atp c10h12n5o13p3 [cytosol] + h2o [cytosol] + 10z,13z,16z,19z-docosatetraenoic acid [cytosol] => H+ [cytosol] + phosphate [cytosol] + adp c10h12n5o10p2 [cytosol] + 10z,13z,16z,19z-docosatetraenoic acid [extracellular space]
   Genes: Abca1

905. HMR 0392
   12z,15z,18z,21z-tetracosatetraenoic acid [extracellular space] <=> 12z,15z,18z,21z-tetracosatetraenoic acid [cytosol]
   Genes: Slc27a6 or Fabp3 or Slc27a1 or Cd36 or Slc27a3 or LOC100754451 or Fabp1 or Fabp7 or Fabp5 or Slc27a4 or Fabp6 or Fabp4 or Fabp12 or Fabp9

906. HMR 0395
   atp c10h12n5o13p3 [cytosol] + h2o [cytosol] + 12z,15z,18z,21z-tetracosatetraenoic acid [cytosol] => H+ [cytosol] + phosphate [cytosol] + adp c10h12n5o10p2 [cytosol] + 12z,15z,18z,21z-tetracosatetraenoic acid [extracellular space]
   Genes: Abca1

907. HMR 0428
   11z,14z-eicosadienoic acid [extracellular space] <=> 11z,14z-eicosadienoic acid [cytosol]
   Genes: Slc27a6 or Fabp3 or Slc27a1 or Cd36 or Slc27a3 or LOC100754451 or Fabp1 or Fabp7 or Fabp5 or Slc27a4 or Fabp6 or Fabp4 or Fabp12 or Fabp9

908. HMR 0431
   atp c10h12n5o13p3 [cytosol] + h2o [cytosol] + 11z,14z-eicosadienoic acid [cytosol] => H+ [cytosol] + phosphate [cytosol] + adp c10h12n5o10p2 [cytosol] + 11z,14z-eicosadienoic acid [extracellular space]
   Genes: Abca1

909. HMR 0432
   13z,16z-docosadienoic acid [extracellular space] <=> 13z,16z-docosadienoic acid [cytosol]
   Genes: Slc27a6 or Fabp3 or Slc27a1 or Cd36 or Slc27a3 or LOC100754451 or Fabp1 or Fabp7 or Fabp5 or Slc27a4 or Fabp6 or Fabp4 or Fabp12 or Fabp9

910. HMR 0435
   atp c10h12n5o13p3 [cytosol] + h2o [cytosol] + 13z,16z-docosadienoic acid [cytosol] => H+ [cytosol] + phosphate [cytosol] + adp c10h12n5o10p2 [cytosol] + 13z,16z-docosadienoic acid [extracellular space]
   Genes: Abca1

911. HMR 0436
   10z,13z,16z-docosatriynoic acid [extracellular space] <=> 10z,13z,16z-docosatriynoic acid [cytosol]
   Genes: Slc27a6 or Fabp3 or Slc27a1 or Cd36 or Slc27a3 or LOC100754451 or Fabp1 or Fabp7 or Fabp5 or Slc27a4 or Fabp6 or Fabp4 or Fabp12 or Fabp9

912. HMR 0439
   atp c10h12n5o13p3 [cytosol] + h2o [cytosol] + 10z,13z,16z-docosatriynoic acid [cytosol] => H+ [cytosol] + phosphate [cytosol] + adp c10h12n5o10p2 [cytosol] + 10z,13z,16z-docosatriynoic acid [extracellular space]
   Genes: Abca1

913. Isochenodeoxycholic acid ABC bile acid transporter
   atp c10h12n5o13p3 [cytosol] + h2o [cytosol] + isochenodeoxycholic acid; 3beta,7alpha-dihydroxy-5beta-cholanic acid [cytosol] => H+ [cytosol] + phosphate [cytosol] + adp c10h12n5o10p2 [cytosol] + isochenodeoxycholic acid; 3beta,7alpha-dihydroxy-5beta-cholanic acid [extracellular space]
   Genes: Abcc3 or Abcb11 or Abcc2 or Abcc4

914. Isochenodeoxycholic acid transport via sodium cotransport
   2 sodium [extracellular space] + isochenodeoxycholic acid; 3beta,7alpha-dihydroxy-5beta-cholanic acid [extracellular space] => 2 sodium [cytosol] + isochenodeoxycholic acid; 3beta,7alpha-dihydroxy-5beta-cholanic acid [cytosol]
   Genes: Slc10a1 or Slc10a2

915. Isocholic acid ABC bile acid transporter
   atp c10h12n5o13p3 [cytosol] + h2o [cytosol] + isochenodeoxycholic acid; 3beta,7alpha,12alpha-trihydroxy-5beta-cholanic acid [cytosol] => H+ [cytosol] + phosphate [cytosol] + adp c10h12n5o10p2 [cytosol] + isochenodeoxycholic acid; 3beta,7alpha,12alpha-trihydroxy-5beta-cholanic acid [extracellular space]
   Genes: Abcc3 or Abcb11 or Abcc2 or Abcc4

916. Isocholic acid transport via sodium cotransport
   2 sodium [extracellular space] + isochenodeoxycholic acid; 3beta,7alpha,12alpha-trihydroxy-5beta-cholanic acid [extracellular space] => 2 sodium [cytosol] + isochenodeoxycholic acid; 3beta,7alpha,12alpha-trihydroxy-5beta-cholanic acid [cytosol]
   Genes: Slc10a1 or Slc10a2

917. Mg influx via ion channel
   magnesium [extracellular space] => magnesium [cytosol]
   Genes: Trpm6 or Trpm7

918. magnesium efflux, sodium dependent
   sodium [extracellular space] + magnesium [cytosol] => sodium [cytosol] + magnesium [extracellular space]
   Genes: Slc41a1

919. Transport by Pcft into the cell
   H+ [extracellular space] + 5,10-methylenetetrahydrofolate [extracellular space] => H+ [cytosol] + 5,10-methylenetetrahydrofolate [cytosol]
   Genes: Slc46a1

920. Transport by ABCa11 into Extracellular Space
   atp c10h12n5o13p3 [cytosol] + h2o [cytosol] + 5,10-methylenetetrahydrofolate [cytosol] => H+ [cytosol] + phosphate [cytosol] + adp c10h12n5o10p2 [cytosol] + 5,10-methylenetetrahydrofolate [extracellular space]
   Genes: Abcc1 or Abcc2 or Abcc5 or Abcg2

921. Release of Heme into the Blood
   protoheme c34h30fen4o4 [cytosol] => protoheme c34h30fen4o4 [extracellular space]
   Genes: Slc46a1 or Flvcr1

922. heme transport
   protoheme c34h30fen4o4 [extracellular space] <=> protoheme c34h30fen4o4 [cytosol]
   Genes: Slc46a1 or Lrp1 or Slc48a1 or Flvcr1

923. phosphatidylserine flippase
   atp c10h12n5o13p3 [cytosol] + h2o [cytosol] + phosphatidylserine [extracellular space] => H+ [cytosol] + phosphate [cytosol] + adp c10h12n5o10p2 [cytosol] + phosphatidylserine [cytosol]
   Genes: Atp8a1 or Atp10a

924. Phosphatidylserine Transport by ABCa1
   atp c10h12n5o13p3 [cytosol] + h2o [cytosol] + phosphatidylserine [cytosol] => H+ [cytosol] + phosphate [cytosol] + adp c10h12n5o10p2 [cytosol] + phosphatidylserine [extracellular space]
   Genes: Abca1

925. Extracellular Transport of Sphingomyeline, Active Transport
   atp c10h12n5o13p3 [cytosol] + h2o [cytosol] + sphingomyelin betaine [cytosol] => H+ [cytosol] + phosphate [cytosol] + adp c10h12n5o10p2 [cytosol] + sphingomyelin betaine [extracellular space]
   Genes: Abcb1 or Abcc1

926. SameRxns124
   sphingomyelin betaine [extracellular space] <=> sphingomyelin betaine [cytosol]

927. Ursocholic acid ABC bile acid transporter
   atp c10h12n5o13p3 [cytosol] + h2o [cytosol] + ursocholic acid; 3alpha,7beta,12alpha-trihydroxy-5beta-cholan-24-oic acid; 3alpha,7beta,12alpha-trihydroxy-5beta-cholanic acid; 7beta-hydroxyisocholic acid; 7-epicholic acid [cytosol] => H+ [cytosol] + phosphate [cytosol] + adp c10h12n5o10p2 [cytosol] + ursocholic acid; 3alpha,7beta,12alpha-trihydroxy-5beta-cholan-24-oic acid; 3alpha,7beta,12alpha-trihydroxy-5beta-cholanic acid; 7beta-hydroxyisocholic acid; 7-epicholic acid [extracellular space]
   Genes: Abcc3 or Abcb11 or Abcc2 or Abcc4

928. Ursocholic acid transport via sodium cotransport
   2 sodium [extracellular space] + ursocholic acid; 3alpha,7beta,12alpha-trihydroxy-5beta-cholan-24-oic acid; 3alpha,7beta,12alpha-trihydroxy-5beta-cholanic acid; 7beta-hydroxyisocholic acid; 7-epicholic acid [extracellular space] => 2 sodium [cytosol] + ursocholic acid; 3alpha,7beta,12alpha-trihydroxy-5beta-cholan-24-oic acid; 3alpha,7beta,12alpha-trihydroxy-5beta-cholanic acid; 7beta-hydroxyisocholic acid; 7-epicholic acid [cytosol]
   Genes: Slc10a1 or Slc10a2

929. zinc (Zn+2) transport via ABC system
   atp c10h12n5o13p3 [cytosol] + h2o [cytosol] + zinc [extracellular space] => H+ [cytosol] + phosphate [cytosol] + adp c10h12n5o10p2 [cytosol] + zinc [cytosol]
   Genes: Abca12

930. Zinc extracellular transport
   zinc [cytosol] => zinc [extracellular space]
   Genes: Slc30a4 or Slc30a1

931. Zinc (Zn2+)-Iron (Fe2+) Permease (ZIP), TCDB:2.A.55.2.3
   H+ [extracellular space] + zinc [extracellular space] => H+ [cytosol] + zinc [cytosol]
   Genes: Slc39a12 or Slc39a4 or Slc30a8 or Slc30a10 or Slc39a13 or Slc39a8 or Slc39a14 or Slc11a1 or Slc39a9 or Slc39a6 or Slc39a5 or Slc39a3 or Slc39a11 or Slc39a10 or Slc39a1 or Slc30a9